Lipid Metabolism in an organism or community that the file does not name
Subsystem of SRR9222129.asm1 (Gibbons-Lab/2021_microbiome_course_data), a genome-scale metabolic model of an organism or community that the file does not name. It holds 6 reactions and 5 genes.
The model file names no subsystems; reactions are grouped by the subsystem or pathway that their identifiers have in BiGG, VMH, KEGG or MetaCyc, so a group may be only a fragment of its pathway.

1. 3-Methyl-2-oxopentanoate:lipoamide oxidoreductase(decarboxylating and acceptor-2-methylpropanoylating), EC 1.2.4.4
   (S)-3-Methyl-2-oxopentanoate + H+ + Lipoamide → S-(2-Methylbutanoyl)-dihydrolipoamide + CO2  (cytosol)
   Genes: k141_62_6 and k141_62_7

2. S-2-methylbutanoyl-CoA enzyme N6-dihydrolipoyllysine
   S-(2-Methylbutanoyl)-dihydrolipoamide + CoA ⇌ 2-Methylbutanoyl-CoA + Dihydrolipoamide  (cytosol)
   Genes: k141_62_5

3. 2-methylpropanoyl-CoA enzyme N6-dihydrolipoyllysine
   Dihydrolipoamide + Isobutyryl-CoA ⇌ S-(2-Methylpropanoyl)-dihydrolipoamide + CoA + H+  (cytosol)
   Genes: k141_62_5

4. BKDA2
   3-Methyl-2-oxobutanoate + Lipoamide → S-(2-Methylpropanoyl)-dihydrolipoamide + CO2  (cytosol)
   Genes: k141_62_6 and k141_62_7

5. Glycerate kinase
   ATP + (R)-Glycerate → 3-Phospho-D-glycerate + ADP + H+  (cytosol)
   Genes: k141_29_244

6. NAD diphosphatase, peroxisomal
   H2O + NAD+ ⇌ AMP + NMN + 2 H+  (cytosol)
   Genes: k141_3_205